One subsystem of AGORA2 Pseudomonas aeruginosa MSH 10, a genome-scale metabolic model of Pseudomonas aeruginosa MSH 10, version 2.01: 21 reactions and 38 genes.
Reactions are grouped by the subsystem they have in other AGORA2 strains.

1. L-Arogenate hydro-lyase, EC 4.2.1.51
   L-Arogenate + H+ => CO2 + H2O + L-phenylalanine  (cytoplasm)
   Genes: 1331059.3.822_13_12.peg

2. L-Phenylalanine,tetrahydrobiopterin:oxygen oxidoreductase, EC 1.14.16.1
   O2 + L-phenylalanine + 5,6,7,8-tetrahydrobiopterin => 6,7-dihydrobiopterin + H2O + L-tyrosine  (cytoplasm)
   Genes: L346_RS24640 or WP_003105977.1

3. Phenylalanine Transaminase, EC 2.6.1.1, 2.6.1.42, 2.6.1.5, 2.6.1.57, 2.6.1.58, 2.6.1.9
   2-Oxoglutarate + L-phenylalanine <=> L-glutamate + keto-phenylpyruvate  (cytoplasm)
   Genes: 1331059.3.1159_17.peg or 1331059.3.1176_16.peg or 1331059.3.118_21.peg or 1331059.3.155_21.peg or 1331059.3.1914_19.peg or 1331059.3.2901_21.peg or 1331059.3.3699_21.peg or 1331059.3.5871_20.peg

4. Phenylpyruvate:Oxygen Oxidoreductase (Hydroxylating, Decarboxylating), EC 1.13.11.27
   O2 + keto-phenylpyruvate => 2-Hydroxyphenylacetate + CO2  (cytoplasm)
   Genes: L346_RS24675 or WP_003106569.1 or L346_RS27710 or WP_016263957.1 or L346_RS27710 or WP_003106569.1 or WP_016263957.1 or L346_RS24675

5. L-Phenylalanine, Tetrahydrobiopterin:Oxygen Oxidoreductase (4-Hydroxylating)
   O2 + L-phenylalanine + 5,6,7,8-tetrahydrobiopterin => 4a-hydroxytetrahydrobiopterin + L-tyrosine  (cytoplasm)
   Genes: WP_003105977.1 or L346_RS24640

6. L-Phenylalanine Carboxy-Lyase, EC 4.1.1.28, 4.1.1.53
   H+ + L-phenylalanine => CO2 + 2-phenylethanamine  (cytoplasm)
   Genes: WP_016263164.1 or L346_RS09740

7. L-Phenylalanine ammonia-lyase
   L-phenylalanine <=> trans-Cinnamate + Ammonium  (cytoplasm)
   Genes: WP_003114461.1 or L346_RS31335 or L346_RS31310

8. 3-deoxy-D-arabino-heptulosonate 7-phosphate synthetase, EC 4.1.2.15
   D-Erythrose 4-phosphate + H2O + Phosphoenolpyruvate => 2-Dehydro-3-deoxy-D-arabino-heptonate 7-phosphate + phosphate  (cytoplasm)
   Genes: unknown gene and L346_RS13935 and (L346_RS20300 or L346_RS13430)

9. 3-dehydroquinate synthase, EC 4.2.3.4
   2-Dehydro-3-deoxy-D-arabino-heptonate 7-phosphate => 3-Dehydroquinate + phosphate  (cytoplasm)
   Genes: L346_RS31605 or WP_003162482.1

10. 3-dehydroquinate dehydratase, irreversible, EC 4.2.1.10
   3-Dehydroquinate => 3-Dehydroshikimate + H2O  (cytoplasm)
   Genes: L346_RS32575 or L346_RS27695

11. shikimate dehydrogenase, EC 1.1.1.25
   3-Dehydroshikimate + H+ + NADPH <=> NADP+ + Shikimate  (cytoplasm)
   Genes: L346_RS28760 or L346_RS27700 or WP_016263955.1

12. shikimate kinase, EC 2.7.1.71
   ATP + Shikimate => ADP + H+ + Shikimate 5-phosphate  (cytoplasm)
   Genes: 1331059.3.5136_1.peg

13. 3-phosphoshikimate 1-carboxyvinyltransferase, EC 2.5.1.19
   Phosphoenolpyruvate + Shikimate 5-phosphate <=> 5-O-(1-Carboxyvinyl)-3-phosphoshikimate + phosphate  (cytoplasm)
   Genes: 1331059.3.1160_23.peg

14. chorismate synthase, EC 4.2.3.5
   5-O-(1-Carboxyvinyl)-3-phosphoshikimate => chorismate + phosphate  (cytoplasm)
   Genes: 1331059.3.2873.peg

15. chorismate mutase, EC 5.4.99.5
   chorismate => Prephenate  (cytoplasm)
   Genes: 1331059.3.1158_10_13.peg

16. L-arogenate:2-oxoglutarate aminotransferase, EC 2.6.1.57
   L-Arogenate + Oxaloacetate <=> L-aspartate + Prephenate  (cytoplasm)
   Genes: 1331059.3.1159_17.peg or 1331059.3.1176_16.peg or 1331059.3.118_21.peg or 1331059.3.155_21.peg or 1331059.3.1914_19.peg or 1331059.3.2901_21.peg or 1331059.3.3699_21.peg or 1331059.3.5871_20.peg

17. prephenate dehydratase, EC 4.2.1.51
   H+ + Prephenate => CO2 + H2O + keto-phenylpyruvate  (cytoplasm)
   Genes: 1331059.3.1158_10_13.peg or 1331059.3.822_13_12.peg

18. 3,4-dihydroxy-L-phenylalanine:oxygen oxidoreductase (deaminating)
   2 L-dopa <=> 2 3-(4-hydroxyphenyl)pyruvate + 2 Ammonium  (cytoplasm)
   Genes: WP_031630128.1

19. 2-hydroxy-6-ketonona-2,4-dienedioic acid hydrolase, EC 3.7.1.-
   H2O + 2-Hydroxy-6-oxonona-2,4-diene-1,9-dioate => H+ + 2-Oxopent-4-enoate + Succinate  (cytoplasm)
   Genes: L346_RS13635

20. 2-hydroxy-6-ketononotrienedioate hydrolase, EC 3.7.1.14
   H2O + 2-hydroxy-6-ketononatrienedioate => Fumarate + H+ + 2-Oxopent-4-enoate  (cytoplasm)
   Genes: L346_RS13635

21. Phenylacetaldehyde:NAD+ Oxidoreductase Phenylalanine Metabolism Styrene Degradation, EC 1.2.1.5
   H2O + NAD+ + phenylacetaldehyde => 2 H+ + NADH + phenylacetate  (cytoplasm)
   Genes: L346_RS07830 or WP_003161702.1

Genes: 1331059.3.822_13_12.peg, 1331059.3.1158_10_13.peg, 1331059.3.2873.peg, L346_RS13935, L346_RS20300, L346_RS13430, WP_031630128.1, L346_RS31605, WP_003162482.1, L346_RS32575, L346_RS27695, L346_RS13635, 1331059.3.1159_17.peg, 1331059.3.1176_16.peg, 1331059.3.118_21.peg, 1331059.3.155_21.peg, 1331059.3.1914_19.peg, 1331059.3.2901_21.peg, 1331059.3.3699_21.peg, 1331059.3.5871_20.peg, L346_RS24640, WP_003105977.1, WP_016263164.1, L346_RS09740, L346_RS24675, WP_003106569.1, L346_RS27710, WP_016263957.1, 1331059.3.1160_23.peg, WP_003114461.1, L346_RS31335, L346_RS31310, L346_RS28760, L346_RS27700, WP_016263955.1, 1331059.3.5136_1.peg, L346_RS07830, WP_003161702.1

Subsystem: Phenylalanine metabolism